Valine, leucine, and isoleucine metabolism in Staphylococcus aureus M0565
Subsystem of AGORA2 Staphylococcus aureus M0565, a genome-scale metabolic model of Staphylococcus aureus M0565, version 2.01. It holds 33 reactions and 26 genes.

- 2-methylbutanoyl-CoA(4-) + dihydrolipoamide ⇌ S-(2-Methylbutanoyl)-dihydrolipoamide + Coenzyme A in the cytosol. (S)-2-methylbutanoyl-CoA:enzyme N6-(dihydrolipoyl)lysine S-(2-methylbutanoyl)transferase (EC 2.3.1.168), encoded by U1W_RS11085.
- dihydrolipoamide + Isovaleryl-CoA ⇌ S-(2-Methylbutanoyl)-dihydrolipoamide + Coenzyme A in the cytosol. 3-methylbutanoyl-CoA:enzyme N6-(dihydrolipoyl)lysine (EC 2.3.1.168), encoded by U1W_RS11085.
- 2-Methyl-1-hydroxybutyl-TPP + lipoamide ⇌ S-(2-Methylbutanoyl)-dihydrolipoamide + Thiamine diphosphate in the cytosol. LPAMMBT2 (EC 1.2.4.4), encoded by U1W_RS11095 and U1W_RS11090.
- 3-methyl-2-oxobutanoate + proton + Thiamine diphosphate → 2-Methyl-1-hydroxypropyl-TPP + Carbon dioxide in the cytosol. Branched-chain alpha-keto acid dehydrogenase, E1 component, beta subunit (EC 1.2.4.4), encoded by U1W_RS11095 and U1W_RS11090.
- 2-Methyl-1-hydroxypropyl-TPP + lipoamide ⇌ S-(2-Methylpropanoyl)-dihydrolipoamide + Thiamine diphosphate in the cytosol. LPAMMPT (EC 1.2.4.4), encoded by U1W_RS11090 and U1W_RS11095.
- dihydrolipoamide + isobutyryl-CoA(4-) ⇌ S-(2-Methylpropanoyl)-dihydrolipoamide + Coenzyme A in the cytosol. 2-methylpropanoyl-coa[c]:enzyme N6-(dihydrolipoyl)lysine (EC 2.3.1.168), encoded by U1W_RS11085.
- 3-methyl-2-oxopentanoate + proton + Thiamine diphosphate → 2-Methyl-1-hydroxybutyl-TPP + Carbon dioxide in the cytosol. 3 methyl 2 oxopentanoate decarboxylase (EC 1.2.4.4), encoded by U1W_RS11095 and U1W_RS11090.
- 4-methyl-2-oxopentanoate + proton + Thiamine diphosphate → 3-Methyl-1-hydroxybutyl-TPP + Carbon dioxide in the cytosol. 4-methyl-2-oxopentanoate decarboxylase (EC 1.2.4.4), encoded by U1W_RS11090 and U1W_RS11095.
- 3-Methyl-1-hydroxybutyl-TPP + lipoamide ⇌ S-(3-Methylbutanoyl)-dihydrolipoamide + Thiamine diphosphate in the cytosol. LPAMMBT (EC 1.2.4.4), encoded by U1W_RS11095 and U1W_RS11090.
- 2-Oxobutanoate + Hydroxy ethyl Thiamin diphosphate ⇌ (S)-2-Aceto-2-hydroxybutanoate + Thiamine diphosphate in the cytosol. (S)-2-Aceto-2-hydroxybutanoate pyruvate-lyase (carboxylating) (EC 2.2.1.6), encoded by 1158687.3.1973_6.peg or 1158687.3.1974_7.peg.
- (S)-2-Aceto-2-hydroxybutanoate ⇌ (R)-3-Hydroxy-3-methyl-2-oxopentanoate in the cytosol. (S)-2-Aceto-2-hydroxybutanoate isomerase (EC 1.1.1.86, 5.4.99.3), encoded by U1W_RS14010.
- (R)-2,3-Dihydroxy-3-methylpentanoate + Nicotinamide adenine dinucleotide phosphate ⇌ (R)-3-Hydroxy-3-methyl-2-oxopentanoate + proton + Nicotinamide adenine dinucleotide phosphate - reduced in the cytosol. (R)-2,3-Dihydroxy-3-methylpentanoate:NADP+ oxidoreductase (EC 1.1.1.86), encoded by U1W_RS14010.
- (S)-2-Aceto-2-hydroxybutanoate + proton + Nicotinamide adenine dinucleotide phosphate - reduced ⇌ (R)-2,3-Dihydroxy-3-methylpentanoate + Nicotinamide adenine dinucleotide phosphate in the cytosol. ketol-acid reductoisomerase (2-Acetolactate) (EC 1.1.1.86), encoded by 1158687.3.1975.peg.
- (R)-2,3-Dihydroxy-3-methylpentanoate → 3-methyl-2-oxopentanoate + Water in the cytosol. Dihydroxy-acid dehydratase (2,3-dihydroxy-3-methylpentanoate) (EC 4.2.1.9), encoded by 1158687.3.1972.peg.
- 2-Oxoglutarate + L-isoleucine ⇌ 3-methyl-2-oxopentanoate + L-glutamate in the cytosol. Isoleucine Transaminase (EC 2.6.1.42), encoded by 1158687.3.475_18.peg.
- 2-Oxoglutarate + L-leucine ⇌ 4-methyl-2-oxopentanoate + L-glutamate in the cytosol. Leucine Transaminase (EC 2.6.1.42, 2.6.1.6, 2.6.1.67), encoded by 1158687.3.475_18.peg.
- 2-Oxoglutarate + L-valine ⇌ 3-methyl-2-oxobutanoate + L-glutamate in the cytosol. Valine Transaminase (EC 2.6.1.42, 2.6.1.6), encoded by 1158687.3.475_18.peg.
- 3-Carboxy-3-hydroxy-4-methylpentanoate + Coenzyme A + proton ⇌ 3-methyl-2-oxobutanoate + Acetyl-CoA + Water in the cytosol. 3-methyl-2-oxobutanoate synthase (EC 2.3.3.13, 4.1.3.12), encoded by 1158687.3.1976.peg.
- proton + Pyruvate + Thiamine diphosphate → Carbon dioxide + Hydroxy ethyl Thiamin diphosphate in the cytosol. pyruvatethiamin diphosphate acetaldehydetransferase (EC 2.2.1.6), encoded by U1W_RS04765 or (U1W_RS14005 and U1W_RS14000) or U1W_RS14795 or (U1W_RS09000 and U1W_RS09005).
- (S)-2-Acetolactate + Thiamine diphosphate ⇌ Hydroxy ethyl Thiamin diphosphate + Pyruvate in the cytosol. 2-Acetolactate pyruvate-lyase (carboxylating) (EC 2.2.1.6), encoded by 1158687.3.1973_6.peg or 1158687.3.1974_7.peg.
- S-Acetyldihydrolipoamide + Thiamine diphosphate → Hydroxy ethyl Thiamin diphosphate + lipoamide in the cytosol. Lipoamide synthase (EC 1.2.4.1), encoded by U1W_RS09005 and U1W_RS09000.
- 2 2-methylbutanoyl-CoA(4-) + O2 → 2 2-methylcrotonoyl-CoA(4-) + 2 Water in the cytosol. (S)-2-methylbutanoyl-CoA:oxygen 2,3-oxidoreductase (EC 1.3.8.1), encoded by U1W_RS04700 or U1W_RS15160.
- (R)-2,3-Dihydroxy-3-methylbutanoate → 3-methyl-2-oxobutanoate + Water in the cytosol. dihydroxy-acid dehydratase (2,3-dihydroxy-3-methylbutanoate) (EC 4.2.1.9), encoded by 1158687.3.1972.peg.
- 3-hydroxy-2-methylpropanoate + Nicotinamide adenine dinucleotide → 2-methyl-3-oxopropanoate + proton + Nicotinamide adenine dinucleotide - reduced in the cytosol. 3 hydroxyisobutyrate dehydrogenase (EC 1.1.1.31), encoded by U1W_RS04985 or U1W_RS15465.
- D-erythro-3-Methylmalate + Nicotinamide adenine dinucleotide → 2-Oxobutanoate + Carbon dioxide + Nicotinamide adenine dinucleotide - reduced in the cytosol. (2R,3S)-3-methylmalate:NAD+ oxidoreductase, encoded by 1158687.3.1977.peg.
- 3-Carboxy-2-hydroxy-4-methylpentanoate + Nicotinamide adenine dinucleotide ⇌ 3-Carboxy-4-methyl-2-oxopentanoate + proton + Nicotinamide adenine dinucleotide - reduced in the cytosol. 3-isopropylmalate dehydrogenase (EC 1.1.1.85), encoded by 1158687.3.1977.peg.
- 3-Carboxy-4-methyl-2-oxopentanoate + proton → 4-methyl-2-oxopentanoate + Carbon dioxide in the cytosol. 2-Oxo-4-methyl-3-carboxypentanoate decarboxylation (EC 1.1.1.85), no gene assigned.
- 3-Carboxy-2-hydroxy-4-methylpentanoate ⇌ 2-Isopropylmaleate + Water in the cytosol. 3-isopropylmalate dehydratase (EC 4.2.1.33), encoded by 1158687.3.1978_15.peg or 1158687.3.1979_16.peg.
- 2-Isopropylmaleate + Water ⇌ 3-Carboxy-3-hydroxy-4-methylpentanoate in the cytosol. 2-isopropylmalate hydratase (EC 4.2.1.33), encoded by 1158687.3.1978_15.peg or 1158687.3.1979_16.peg.
- (R)-2,3-Dihydroxy-3-methylbutanoate + Nicotinamide adenine dinucleotide phosphate ⇌ (S)-2-Acetolactate + proton + Nicotinamide adenine dinucleotide phosphate - reduced in the cytosol. ketol-acid reductoisomerase (2,3-dihydroxy-3-methylbutanoate) (EC 1.1.1.86), encoded by 1158687.3.1975.peg.
- (S)-2-Acetolactate ⇌ 2-Oxo-3-hydroxyisovalerate in the cytosol. (S)-2-Acetolactate isomerase (EC 5.4.99.3, 1.1.1.86), encoded by 1158687.3.1975.peg.
- (R)-2,3-Dihydroxy-3-methylbutanoate + Nicotinamide adenine dinucleotide phosphate ⇌ 2-Oxo-3-hydroxyisovalerate + proton + Nicotinamide adenine dinucleotide phosphate - reduced in the cytosol. ketol-acid reductoisomerase (2,3-dihydroxy-3-methylbutanoate) (EC 1.1.1.86), encoded by 1158687.3.1975.peg.
- 2-methylacetoacetyl-CoA(4-) + Coenzyme A → Acetyl-CoA + Propanoyl-CoA in the cytosol. 2-Methylacetyl-CoA thiolase (EC 2.3.1.16), encoded by U1W_RS05580 or U1W_RS04980 or U1W_RS06605.